One subsystem of bin_64_operams (gzampieri/coco_paper), a genome-scale metabolic model of an organism or community that the file does not name: 13 reactions and 8 genes.
The model file names no subsystems; reactions are grouped by the subsystem or pathway that their identifiers have in BiGG, VMH, KEGG or MetaCyc, so a group may be only a fragment of its pathway.

1. Acetylornithine deacetylase, EC 3.5.1.14, 3.5.1.16
   N2-Acetyl-L-ornithine + H2O -> Acetate + L Ornithine  (cytosol)
   Genes: bin_64_operams__62_4

2. Ornithine transaminase, EC 2.6.1.13
   2-Oxoglutarate + L Ornithine -> L-Glutamate + L-Glutamate 5-semialdehyde  (cytosol)

3. Histidinol phosphate transaminase, EC 2.6.1.9
   L-Glutamate + 3-(Imidazol-4-yl)-2-oxopropyl phosphate -> 2-Oxoglutarate + H+ + L-Histidinol phosphate  (cytosol)
   Genes: bin_64_operams__19_29

4. Dihydroxy acid dehydratase  2 3 dihydroxy 3 methylpentanoate
   (R)-2,3-Dihydroxy-3-methylpentanoate -> H2O + R 2 Oxo 3 methylpentanoate  (cytosol)

5. Isoleucine dehydrogenase, EC 1.4.1.20, 1.4.1.9
   H2O + L-Isoleucine + Nicotinamide adenine dinucleotide <-> H+ + Nicotinamide adenine dinucleotide - reduced + Ammonium + R 2 Oxo 3 methylpentanoate  (cytosol)
   Genes: bin_64_operams__1_26

6. Gamma glutamyltransferase, EC 3.4.19, 3.4.19.13
   Reduced glutathione + H2O <-> Cys-Gly + L-Glutamate  (extracellular space)
   Genes: bin_64_operams__64_5

7. Imidazole glycerol 3 phosphate synthase, EC 2.4.2.-, 4.1.3.-, 4.3.2.
   L-Glutamine + 5-[(5-phospho-1-deoxyribulos-1-ylamino)methylideneamino]-1-(5-phosphoribosyl)imidazole-4-carboxamide -> 5-Amino-1-(5-Phospho-D-ribosyl)imidazole-4-carboxamide + D-erythro-1-(Imidazol-4-yl)glycerol 3-phosphate + L-Glutamate + 2 H+  (cytosol)
   Genes: bin_64_operams__40_2

8. Imidazoleglycerol phosphate dehydratase, EC 4.2.1.19
   D-erythro-1-(Imidazol-4-yl)glycerol 3-phosphate + H+ -> H2O + 3-(Imidazol-4-yl)-2-oxopropyl phosphate  (cytosol)
   Genes: bin_64_operams__47_2

9. Imidazolonepropionase, EC 3.5.2, 3.5.2.7
   H2O + 4-Imidazolone-5-propanoate -> N-Formimidoyl-L-glutamate  (cytosol)
   Genes: bin_64_operams__13_34

10. L methionine R oxide reductase  trdrd
   Reduced thioredoxin + L methionine R oxide -> H2O + L-Methionine + Oxidized thioredoxin  (cytosol)

11. L methionine S oxide reductase  trdrd, EC 1.8.4.13, 1.8.4.14
   Reduced thioredoxin + L Methionine S oxide -> H2O + L-Methionine + Oxidized thioredoxin  (cytosol)

12. Phosphoribosyl AMP cyclohydrolase, EC 3.5.4.19
   H+ + H2O + 1-(5-Phosphoribosyl)-AMP -> 1-(5-Phosphoribosyl)-5-[(5-phosphoribosylamino)methylideneamino]imidazole-4-carboxamide  (cytosol)
   Genes: bin_64_operams__40_3

13. PSP D, EC 3.1.3.3
   H2O + D-O-Phosphoserine -> Phosphate + D-Serine  (cytosol)

Genes: bin_64_operams__62_4, bin_64_operams__64_5, bin_64_operams__19_29, bin_64_operams__40_2, bin_64_operams__47_2, bin_64_operams__1_26, bin_64_operams__13_34, bin_64_operams__40_3

Subsystem: Amino acids and related molecules